Porphyrin metabolism in Homo sapiens
Subsystem of blankName (saracardoso/Metabolic_Models), a genome-scale metabolic model of Homo sapiens. It holds 18 reactions and 18 genes.

1. MAR04657, EC 2.3.1.37
   2-amino-3-oxoadipate + H+ → 5-aminolevulinate + CO2  (mitochondria)
   Genes: ALAS1 or ALAS2 or CPNE7
   Evidence: PMID 7592562

2. MAR04744, EC 4.2.1.24
   2 5-aminolevulinate → H+ + 2 H2O + porphobilinogen  (cytosol)
   Genes: ALAD
   Evidence: PMID 15144063, 2394940

3. MAR04746, EC 2.5.1.61
   H2O + 4 porphobilinogen → 4 H+ + hydroxymethylbilane + 4 NH3  (cytosol)
   Genes: HMBS
   Evidence: PMID 1418238

4. MAR04748, EC 4.2.1.75
   hydroxymethylbilane → H2O + uroporphyrinogen III  (cytosol)
   Genes: UROS
   Evidence: PMID 3138984, 6466301, 7092213

5. MAR04750, EC 4.1.1.37
   4 H+ + uroporphyrinogen III → 4 CO2 + coproporphyrinogen III  (cytosol)
   Genes: UROD

6. MAR04752, EC 1.3.3.3
   coproporphyrinogen III + 2 H+ + O2 → 2 CO2 + 2 H2O + protoporphyrinogen IX  (cytosol)
   Genes: CPOX
   Evidence: PMID 11248690, 16176984, 16239244

7. MAR04757, EC 1.3.3.4
   3 O2 + protoporphyrinogen IX → 3 H2O2 + protoporphyrin  (cytosol)
   Genes: PPOX

8. MAR04770
   coproporphyrin III + 6 H+ ⇌ coproporphyrinogen III  (cytosol)
   Evidence: PMID 11281297

9. MAR04769
   6 H+ + uroporphyrin I ⇌ uroporphyrinogen III  (cytosol)
   Evidence: PMID 11281297

10. MAR04771
   H2O + uroporphyrinogen I ⇌ hydroxymethylbilane  (cytosol)

11. MAR04755, EC 1.3.3.4
   3 O2 + protoporphyrinogen IX → 3 H2O2 + protoporphyrin  (mitochondria)
   Genes: PPOX
   Evidence: PMID 14535846, 16621625, 9578577

12. MAR04758, EC 4.99.1.1
   Fe2+ [mitochondria] + protoporphyrin [mitochondria] → 2 H+ [cytosol] + heme [mitochondria]
   Genes: FECH
   Evidence: PMID 11175906, 11215517, 11853551, 11947230, 1624416, 182145, 2310748, 3196293, 3702737, 406931, 6425295, 7309736, 8818224, 9712849, 9808757

13. MAR04764, EC 1.3.1.24
   biliverdin + H+ + NADH → bilirubin + NAD+  (cytosol)
   Genes: BLVRB or BLVRA

14. MAR04772, EC 4.1.1.37
   4 H+ + uroporphyrinogen I → 4 CO2 + coproporphyrinogen I  (cytosol)
   Genes: UROD
   Evidence: PMID 17360334

15. MAR04773
   coproporphyrin I + 6 H+ ⇌ coproporphyrinogen I  (cytosol)
   Evidence: PMID 11281297

16. MAR08634, EC 1.5.1.30, 1.3.1.24
   biliverdin + H+ + NADPH → bilirubin + NADP+  (cytosol)
   Genes: BLVRB or BLVRA

17. MAR03991, EC 1.16.3.1
   4 Fe2+ + 4 H+ + O2 → 4 Fe3+ + 2 H2O  (extracellular)
   Genes: CP or HPS3 or FXN or FTH1 or FTMT
   Evidence: PMID 16405854, 2154449, 9162052, 9722559

18. MAR06395, EC 1.-.-.-
   ascorbate + 2 Fe3+ → dehydroascorbic acid + 2 Fe2+ + 2 H+  (extracellular)
   Genes: CYBRD1

Genes: CP, HPS3, FXN, FTH1, FTMT, ALAS1, ALAS2, CPNE7, ALAD, HMBS, UROS, UROD, CPOX, PPOX, FECH, BLVRB, BLVRA, CYBRD1